AGORA 1.03 Veillonella dispar ATCC 17748: Glycolysis/gluconeogenesis
Organism: Veillonella dispar ATCC 17748
20 reactions and 24 genes.

reaction | equation | compartment | EC | gene rule | PMID
ALCD2x: alcohol dehydrogenase (ethanol) | ethanol + NAD+ <=> acetaldehyde + H+ + NADH | cytosol | 1.1.1.1, 1.1.1.71 | g.2193.peg.1380 or g.2193.peg.1380 | -
ENO: Enolase | D-Glycerate 2-phosphate <=> H2O + Phosphoenolpyruvate | cytosol | 4.2.1.11 | 546273.3.peg.1351 | -
PYK: Pyruvate Kinase | ADP + H+ + Phosphoenolpyruvate => ATP + pyruvate | cytosol | 2.7.1.40 | g.2193.peg.1782 | -
LDH_L: L-Lactate Dehydrogenase | (S)-lactate + NAD+ <=> H+ + NADH + pyruvate | cytosol | 1.1.1.27 | g.2193.peg.190 or g.2193.peg.190 | -
PPS: phosphoenolpyruvate synthase | ATP + H2O + pyruvate => AMP + 2 H+ + Phosphoenolpyruvate + phosphate | cytosol | 2.7.9.2 | g.2193.peg.1387 | -
FRUK: fructose-1-phosphate kinase | ATP + D-Fructose 1-phosphate => ADP + D-Fructose 1,6-bisphosphate + H+ | cytosol | 2.7.1.56 | 546273.3.peg.820 | -
FBA: Fructose-Bisphosphate Aldolase | D-Fructose 1,6-bisphosphate <=> Dihydroxyacetone phosphate + Glyceraldehyde 3-phosphate | cytosol | 4.1.2.13 | 546273.3.peg.1286 | -
TPI: Triose-Phosphate Isomerase | Dihydroxyacetone phosphate <=> Glyceraldehyde 3-phosphate | cytosol | 5.3.1.1 | 546273.3.peg.1349 | -
GAPD: Glyceraldehyde-3-Phosphate Dehydrogenase | Glyceraldehyde 3-phosphate + NAD+ + phosphate <=> 3-Phospho-D-glyceroyl phosphate + H+ + NADH | cytosol | 1.2.1.12, 1.2.1.59 | 546273.3.peg.1347 | -
PGK: Phosphoglycerate Kinase | 3-Phospho-D-glycerate + ATP <=> 3-Phospho-D-glyceroyl phosphate + ADP | cytosol | 2.7.2.3 | 546273.3.peg.1348 | -
FBP: Fructose-Bisphosphatase | D-Fructose 1,6-bisphosphate + H2O => D-Fructose 6-phosphate + phosphate | cytosol | 3.1.3.11 | 546273.3.peg.1412 | -
G6PI3: beta-D-Glucose 6-phosphate ketol-isomerase | beta-D-glucose 6-phosphate <=> D-Fructose 6-phosphate | cytosol | 5.3.1.9 | g.2193.peg.1652 or g.2193.peg.1128 | -
PFK: Phosphofructokinase | ATP + D-Fructose 6-phosphate => ADP + D-Fructose 1,6-bisphosphate + H+ | cytosol | 2.7.1.11 | 546273.3.peg.1363 | -
PGI: Glucose-6-Phosphate Isomerase | D-Glucose 6-phosphate <=> D-Fructose 6-phosphate | cytosol | 5.3.1.9 | 546273.3.peg.427 or 546273.3.peg.428 | -
PDHc: pyruvate dehydrogenase (dihydrolipoamide dehydrogenase) | dihydrolipoamide + NAD+ => H+ + lipoamide + NADH | cytosol | - | g.2193.peg.750 or g.2193.peg.152 | -
PEPCK: Phosphoenolpyruvate Carboxykinase (GTP) | GTP + Oxaloacetate => CO2 + GDP + Phosphoenolpyruvate | cytosol | - | g.2193.peg.1382 | -
PFK_2: Phosphofructokinase | ATP + D-Tagatose 6-phosphate => ADP + H+ + D-Tagatose 1,6-biphosphate | cytosol | 2.7.1.11, 2.7.1.144, 2.7.1.56 | (unknown gene and g.2193.peg.1045) or g.2193.peg.859 | -
PGM: Phosphoglycerate Mutase | D-Glycerate 2-phosphate <=> 3-Phospho-D-glycerate | cytosol | 5.4.2.1, 5.4.2.11, 5.4.2.12 | 546273.3.peg.1350 or 546273.3.peg.193 | -
PGMT: Phosphoglucomutase | D-Glucose 1-phosphate <=> D-Glucose 6-phosphate | cytosol | 5.4.2.2, 5.4.2.5, 5.4.2.8 | g.2193.peg.1694 | -
G6PI: alpha-D-Glucose 6-phosphate ketol-isomerase | D-Glucose 6-phosphate <=> beta-D-glucose 6-phosphate | cytosol | 5.1.3.15, 5.3.1.9 | g.2193.peg.1652 or g.2193.peg.1128 | -